Thiamine metabolism in Enterococcus faecalis 62
Subsystem of AGORA2 Enterococcus faecalis 62, a genome-scale metabolic model of Enterococcus faecalis 62, version 2.01. It holds 9 reactions and 10 genes.

reaction | equation | compartment | EC | gene rule | PMID
THII: tRNA uracil 4-sulfurtransferase | Adenylyl-[ThiS protein] + S-sulfanylcysteine-[IscS protein] + NADPH <=> AMP + HS-[IscS protein] + NADP+ + Thiocarboxy-[ThiS protein] | cytosol | - | 936153.3.41_15.peg | -
THZPSN: thiazole phosphate synthesis | ATP + L-cysteine + 1-deoxy-D-xylulose 5-phosphate + L-tyrosine => 4-Hydroxy-benzyl alcohol + 4-Methyl-5-(2-phosphoethyl)-thiazole + L-alanine + AMP + CO2 + H2O + H+ + Diphosphate | cytosol | - | unknown genes and (EF62_RS14070 or EF62_RS12495) | -
TMPPP: thiamine-phosphate diphosphorylase | 2-Methyl-4-amino-5-hydroxymethylpyrimidine diphosphate + 4-Methyl-5-(2-phosphoethyl)-thiazole + H+ => Diphosphate + Thiamin monophosphate | cytosol | 2.5.1.3 | EF62_RS15065 | -
TMPPP_1: Thiamine-phosphate diphosphorylase | 2-Methyl-4-amino-5-hydroxymethylpyrimidine diphosphate + 4-Methyl-5-[2-(phosphonooxy)ethyl]-1,3-thiazole-2-carboxylate + 2 H+ <=> CO2 + Diphosphate + Thiamin monophosphate | cytosol | - | 936153.3.2867_5.peg | -
TMDPK: Thiamin Pyrophosphokinase (Ec 2.7.6.2) | ATP + Thiamin => AMP + H+ + Thiamine diphosphate | cytosol | 2.7.6.2 | EF62_RS00975 | -
TMN: thiaminase | H2O + Thiamin => 4-Amino-5-hydroxymethyl-2-methylpyrimidine + 4-Methyl-5-(2-hydroxyethyl)-thiazole + H+ | cytosol | 3.5.99.2 | EF62_RS15015 | -
HMPK1: hydroxymethylpyrimidine kinase (ATP) | 4-Amino-5-hydroxymethyl-2-methylpyrimidine + ATP => 4-Amino-2-methyl-5-phosphomethylpyrimidine + ADP + H+ | cytosol | 2.7.1.49 | EF62_RS15060 | -
PMPK: phosphomethylpyrimidine kinase | 4-Amino-2-methyl-5-phosphomethylpyrimidine + ATP => 2-Methyl-4-amino-5-hydroxymethylpyrimidine diphosphate + ADP | cytosol | 2.7.4.7 | 936153.3.2866_18.peg | -
HETZK: hydroxyethylthiazole kinase | 4-Methyl-5-(2-hydroxyethyl)-thiazole + ATP => 4-Methyl-5-(2-phosphoethyl)-thiazole + ADP + H+ | cytosol | 2.7.1.50 | EF62_RS15070 | -

Genes: EF62_RS15070, EF62_RS15060, 936153.3.2866_18.peg, 936153.3.41_15.peg, EF62_RS14070, EF62_RS12495, EF62_RS00975, EF62_RS15015, EF62_RS15065, 936153.3.2867_5.peg